One subsystem of BiGG (Jingyi-Cai/OptME), a genome-scale metabolic model of an organism or community that the file does not name: 19 reactions.
The model file names no subsystems; reactions are grouped by the subsystem or pathway that their identifiers have in BiGG, VMH, KEGG or MetaCyc, so a group may be only a fragment of its pathway.

reaction | equation | compartment | EC | gene rule | PMID
Beta oxidation of long chain fatty acid | 3 CoA + 3 H2O + 3 NAD+ + Nervonyl coenzyme A + 3 O2 -> 3 Acetyl-CoA + 3 Hydrogen peroxide + 3 H+ + 3 NADH + Octadecenoyl-CoA (n-C18:1CoA) | peroxisome | - | - | -
Beta oxidation of long chain fatty acid | CoA + H2O + NAD+ + O2 + Tetracosapentaenoyl coenzyme A, n-3 -> Acetyl-CoA + Clupanodonyl CoA + Hydrogen peroxide + H+ + NADH | peroxisome | - | - | -
Beta oxidation of long chain fatty acid | CoA + H2O + NAD+ + O2 + Tetracosahexaenoyl coenzyme A -> Acetyl-CoA + Cervonyl coenzyme A + Hydrogen peroxide + H+ + NADH | peroxisome | - | - | -
Beta oxidation of long chain fatty acid | Cervonyl coenzyme A + CoA + H2O + NAD+ -> Acetyl-CoA + H+ + NADH + Timnodonyl coenzyme A | peroxisome | - | - | -
Beta oxidation of long chain fatty acid | CoA + H2O + NAD+ + Timnodonyl coenzyme A -> Acetyl-CoA + H+ + NADH + Stearidonyl coenzyme A | peroxisome | - | - | -
Beta oxidation of long chain fatty acid | 5 CoA + 5 H2O + 5 NAD+ + O2 + Stearidonyl coenzyme A -> 5 Acetyl-CoA + Hydrogen peroxide + 5 H+ + 5 NADH + Octanoyl-CoA (n-C8:0CoA) | peroxisome | - | - | -
Peroxisomal lumped long chain fatty acid oxidation | 3 CoA + 3 H2O + 3 NAD+ + 2 O2 + Pristanoyl-CoA; 2,6,10,14-tetramethylpentadecanoyl-CoA -> Acetyl-CoA + 4,8 dimethylnonanoyl-CoA + 2 Hydrogen peroxide + 3 H+ + 3 NADH + 2 Propanoyl-CoA | peroxisome | - | - | -
Beta oxidation of long chain fatty acid | CoA + H2O + NAD+ + O2 + Tetracosatetraenoyl coenzyme A -> Acetyl-CoA + Adrenyl coenzyme A + Hydrogen peroxide + H+ + NADH | peroxisome | - | - | -
Beta oxidation of long chain fatty acid | Adrenyl coenzyme A + CoA + H2O + NAD+ + O2 -> Acetyl-CoA + C20:4-CoA + Hydrogen peroxide + H+ + NADH | peroxisome | - | - | -
Beta oxidation of long chain fatty acid | CoA + H2O + NAD+ + O2 + Tetracosapentaenoyl coenzyme A, n-6 -> Acetyl-CoA + Docosa-4,7,10,13,16-pentaenoyl coenzyme A + Hydrogen peroxide + H+ + NADH | peroxisome | - | - | -
Beta oxidation of long chain fatty acid | 2 CoA + Docosa-4,7,10,13,16-pentaenoyl coenzyme A + 2 H2O + 2 NAD+ -> 2 Acetyl-CoA + 2 H+ + Gamma-linolenoyl-CoA + 2 NADH | peroxisome | - | - | -
Beta oxidation of long chain fatty acid | 5 CoA + 5 H2O + Gamma-linolenoyl-CoA + 5 NAD+ + 2 O2 -> 5 Acetyl-CoA + 2 Hydrogen peroxide + 5 H+ + 5 NADH + Octanoyl-CoA (n-C8:0CoA) | peroxisome | - | - | -
Beta oxidation of long chain fatty acid | CoA + Docosa-4,7,10,13,16-pentaenoyl coenzyme A + H2O + NAD+ + O2 -> Acetyl-CoA + Hydrogen peroxide + H+ + NADH + Timnodonyl coenzyme A | peroxisome | - | - | -
Beta oxidation of long chain fatty acid | CoA + H2O + Hexacosanoyl CoA n C260CoA + NAD+ + O2 -> Acetyl-CoA + Hydrogen peroxide + H+ + Lignocericyl coenzyme A + NADH | peroxisome | - | - | -
Beta oxidation of long chain fatty acid | 2 CoA + 2 H2O + Lignocericyl coenzyme A + 2 NAD+ + 2 O2 -> 2 Acetyl-CoA + Arachidyl coenzyme A + 2 Hydrogen peroxide + 2 H+ + 2 NADH | peroxisome | - | - | -
Beta oxidation of long chain fatty acid | Arachidyl coenzyme A + CoA + H2O + NAD+ + O2 -> Acetyl-CoA + Hydrogen peroxide + H+ + NADH + Stearoyl-CoA (n-C18:0CoA) | peroxisome | - | - | -
Beta oxidation of long chain fatty acid | CoA + H2O + NAD+ + O2 + Stearoyl-CoA (n-C18:0CoA) -> Acetyl-CoA + Hydrogen peroxide + H+ + NADH + Palmitoyl-CoA (n-C16:0CoA) | peroxisome | - | - | -
Beta oxidation of long chain fatty acid | 4 CoA + 4 H2O + 4 NAD+ + 4 O2 + Palmitoyl-CoA (n-C16:0CoA) -> 4 Acetyl-CoA + 4 Hydrogen peroxide + 4 H+ + 4 NADH + Octanoyl-CoA (n-C8:0CoA) | peroxisome | - | - | -
Phytanoyl-CoA dioxygenase, peroxisomal | 2-Oxoglutarate + O2 + Phytanoyl-CoA(4-) -> CO2 + 2-Hydroxyphytanoyl-CoA + Succinate | peroxisome | 1.14.11.18 | - | -

Subsystem: Fatty acid oxidation, peroxisome